A KEGG organism pathway
Organism: Microbulbifer thermotolerans (Prokaryotes > Bacteria > other Gammaproteobacteria > Microbulbifer)
Projected from a reference pathway through KEGG orthologs, so not all of it need apply to this organism.

Reactions:
- 5-Carboxymethyl-2-hydroxymuconate <=> 5-Carboxy-2-oxohept-3-enedioate (R04379, EC 5.3.3.10). Catalysed by 5-carboxymethyl-2-hydroxymuconate isomerase: A3224_05630.
- 4-Hydroxybenzoate => 4-Hydroxybenzoyl-CoA. ATP + 4-Hydroxybenzoate + CoA <=> AMP + Diphosphate + 4-Hydroxybenzoyl-CoA (R01300, EC 6.2.1.27). Catalysed by 4-hydroxybenzoate-CoA ligase: A3224_01560.
- Phenol => 4-Hydroxybenzoate. 4-Hydroxybenzoate <=> Phenol + CO2 (R01238, EC 4.1.1.61). Catalysed by flavin prenyltransferase: A3224_04235.
- 1-Hydroxymethylnaphthalene => 1-Naphthaldehyde. 1-Hydroxymethylnaphthalene + NAD+ <=> 1-Naphthaldehyde + NADH + H+ (R06917, EC 1.1.1.1). Catalysed by S-(hydroxymethyl)glutathione dehydrogenase / alcohol dehydrogenase: A3224_16125; alcohol dehydrogenase: A3224_01785.
- (2-Naphthyl)methanol => 2-Naphthaldehyde. (2-Naphthyl)methanol + NAD+ <=> 2-Naphthaldehyde + NADH + H+ (R06927, EC 1.1.1.1). Catalysed by S-(hydroxymethyl)glutathione dehydrogenase / alcohol dehydrogenase: A3224_16125; alcohol dehydrogenase: A3224_01785.

The pathway described above: Degradation of aromatic compounds - Microbulbifer thermotolerans
KEGG pathway mthd01220
Class: Pathway map
